Reactions with no subsystem in an organism or community that the file does not name (part 7 of 453)
Subsystem of ATLASmodel_new (apachecolab/GEM-Generation-Pipeline), a genome-scale metabolic model of an organism or community that the file does not name. It holds 133845 reactions.

1513. R4658
   Oxygen + Phenylpyruvate + 4-Hydroxyphenylglyoxylate <=> 2 CO2 + 4-Hydroxybenzoate + Phenylacetic acid

1514. R4696
   Oxygen + Mercaptopyruvate + 4-Hydroxyphenylglyoxylate <=> 2 CO2 + 4-Hydroxybenzoate + Thioglycolate

1515. R4733
   Oxygen + Hydroxypyruvate + 4-Hydroxyphenylglyoxylate <=> 2 CO2 + 4-Hydroxybenzoate + Glycolate

1516. R4769
   Oxygen + Oxalate + 4-Hydroxyphenylglyoxylate <=> 2 CO2 + 4-Hydroxybenzoate + HCO3-|Bicarbonate|Hydrogencarbonate|Acidcarbonate|

1517. R4838
   Oxygen + Indolepyruvate + 4-Hydroxyphenylglyoxylate <=> 2 CO2 + 4-Hydroxybenzoate + Indole-3-acetate

1518. R4871
   Oxygen + 2-Oxobutanoate + 4-Hydroxyphenylglyoxylate <=> 2 CO2 + 4-Hydroxybenzoate + Propanoate

1519. R4903
   Oxygen + 3-Methyl-2-oxobutanoic acid + 4-Hydroxyphenylglyoxylate <=> 2 CO2 + 4-Hydroxybenzoate + 2-Methylpropanoate

1520. R4934
   Oxygen + Oxalureate + 4-Hydroxyphenylglyoxylate <=> 2 CO2 + 4-Hydroxybenzoate + Urea-1-carboxylate

1521. R4964
   Oxygen + 5-Amino-2-oxopentanoic acid + 4-Hydroxyphenylglyoxylate <=> 2 CO2 + 4-Hydroxybenzoate + 4-Aminobutanoate

1522. R4993
   Oxygen + 2-Oxosuccinamate + 4-Hydroxyphenylglyoxylate <=> 2 CO2 + 4-Hydroxybenzoate + Monoamide of dicarboxylate

1523. R5021
   Oxygen + 4-Hydroxyphenylglyoxylate + 5-Guanidino-2-oxopentanoate <=> 2 CO2 + 4-Hydroxybenzoate + 4-Guanidinobutanoate

1524. R5074
   Oxygen + 4-Hydroxyphenylglyoxylate + (4R,5S)-4,5,6-Trihydroxy-2,3-dioxohexanoate <=> 2 CO2 + 4-Hydroxybenzoate + 2-Dehydro-D-xylonate

1525. R5099
   Oxygen + 3-Phosphonopyruvate + 4-Hydroxyphenylglyoxylate <=> 2 CO2 + 4-Hydroxybenzoate + Phosphonoacetate

1526. R5146
   Oxygen + Acetylpyruvate + 4-Hydroxyphenylglyoxylate <=> 2 CO2 + 4-Hydroxybenzoate + Acetoacetate

1527. R5168
   Oxygen + alpha-Oxo-benzeneacetic acid + 4-Hydroxyphenylglyoxylate <=> 2 CO2 + 4-Hydroxybenzoate + Benzoate

1528. R5189
   Oxygen + Formylpyruvate + 4-Hydroxyphenylglyoxylate <=> 2 CO2 + 4-Hydroxybenzoate + 3-Oxopropanoate

1529. R5209
   Oxygen + Maleylpyruvate + 4-Hydroxyphenylglyoxylate <=> 2 CO2 + 4-Hydroxybenzoate + 2-Maleylacetate

1530. R5228
   Oxygen + 4-Hydroxyphenylglyoxylate + 5-Hydroxyindolepyruvate <=> 2 CO2 + 4-Hydroxybenzoate + 5-Hydroxyindoleacetate

1531. R5246
   Oxygen + 3-Phosphonooxypyruvate + 4-Hydroxyphenylglyoxylate <=> 2 CO2 + 4-Hydroxybenzoate + 2-Phosphoglycolate

1532. R5263
   Oxygen + 6-Amino-2-oxohexanoate + 4-Hydroxyphenylglyoxylate <=> 2 CO2 + 4-Hydroxybenzoate + 5-Aminopentanoate

1533. R5279
   Oxygen + 4-Hydroxy-2-oxopentanoate + 4-Hydroxyphenylglyoxylate <=> 2 CO2 + 4-Hydroxybenzoate + (R)-3-Hydroxybutanoate

1534. R5294
   Oxygen + 2 4-Hydroxyphenylglyoxylate <=> 2 CO2 + 2 4-Hydroxybenzoate

1535. R5295
   Oxygen + 2-Dehydro-D-galactonate + 4-Hydroxyphenylglyoxylate <=> 2 CO2 + 4-Hydroxybenzoate + D-Xylonate

1536. R5298
   Oxygen + 4-Hydroxyphenylglyoxylate + 6-Acetamido-2-oxohexanoate <=> 2 CO2 + 4-Hydroxybenzoate + 5-Acetamidopentanoate

1537. R5299
   Oxygen + 4-Hydroxyphenylglyoxylate + 2-Oxo-4-hydroxy-5-aminovalerate <=> 2 CO2 + 4-Hydroxybenzoate + 4-Amino-3-hydroxybutanoate

1538. R5300
   Oxygen + 4-Hydroxyphenylglyoxylate + 2-Oxo-3-hydroxy-4-phosphobutanoate <=> 2 CO2 + 4-Hydroxybenzoate + 3-Phospho-D-glycerate

1539. R5301
   Oxygen + gamma-Oxalocrotonate + 4-Hydroxyphenylglyoxylate <=> 2 CO2 + 4-Hydroxybenzoate + (E)-Glutaconate

1540. R5302
   Oxygen + 4-Hydroxyphenylglyoxylate + 2-Carboxy-cis,cis-muconate <=> 2 CO2 + 4-Hydroxybenzoate + 2-Hydroxymuconate

1541. R5304
   Oxygen + 4-Hydroxyphenylglyoxylate + 4-Hydroxy-4-methyl-2-oxoadipate <=> 2 CO2 + 4-Hydroxybenzoate + 3-Hydroxy-3-methylglutarate

1542. R5305
   Oxygen + 4-Hydroxyphenylglyoxylate + L-2-Amino-6-oxoheptanedioate <=> 2 CO2 + 4-Hydroxybenzoate + L-2-Aminoadipate

1543. R5306
   Oxygen + 4-Hydroxyphenylglyoxylate + (1E)-4-Oxobut-1-ene-1,2,4-tricarboxylate <=> 2 CO2 + 4-Hydroxybenzoate + cis-Aconitate

1544. R5307
   Oxygen + 4-Hydroxyphenylglyoxylate + 4-Carboxy-2-oxo-3-hexenedioate <=> 2 CO2 + 4-Hydroxybenzoate + cis-Aconitate

1545. R5308
   Oxygen + 4-Hydroxyphenylglyoxylate + 5-(3'-Carboxy-3'-oxopropyl)-4,6-dihydroxypicolinate <=> 2 CO2 + 4-Hydroxybenzoate + 5-(2'-Carboxyethyl)-4,6-dihydroxypicolinate

1546. R5431
   2 CO2 + 4-Hydroxybenzoate + Aluminum acetoacetate <=> Oxygen + 2 Acetoacetate + Acetylpyruvate + 4-Hydroxyphenylglyoxylate

1547. R4895
   Oxygen + 3-Methyl-2-oxobutanoic acid + Acetylpyruvate <=> 2 CO2 + Acetoacetate + 2-Methylpropanoate

1548. R4926
   Oxygen + Oxalureate + Acetylpyruvate <=> 2 CO2 + Acetoacetate + Urea-1-carboxylate

1549. R4956
   Oxygen + 5-Amino-2-oxopentanoic acid + Acetylpyruvate <=> 2 CO2 + Acetoacetate + 4-Aminobutanoate

1550. R4985
   Oxygen + Acetylpyruvate + 2-Oxosuccinamate <=> 2 CO2 + Acetoacetate + Monoamide of dicarboxylate

1551. R5013
   Oxygen + Acetylpyruvate + 5-Guanidino-2-oxopentanoate <=> 2 CO2 + Acetoacetate + 4-Guanidinobutanoate

1552. R5066
   Oxygen + Acetylpyruvate + (4R,5S)-4,5,6-Trihydroxy-2,3-dioxohexanoate <=> 2 CO2 + Acetoacetate + 2-Dehydro-D-xylonate

1553. R5091
   Oxygen + Acetylpyruvate + 3-Phosphonopyruvate <=> 2 CO2 + Acetoacetate + Phosphonoacetate

1554. R5138
   Oxygen + 2 Acetylpyruvate <=> 2 CO2 + 2 Acetoacetate

1555. R5139
   Oxygen + Acetylpyruvate + alpha-Oxo-benzeneacetic acid <=> 2 CO2 + Acetoacetate + Benzoate

1556. R5140
   Oxygen + Acetylpyruvate + Formylpyruvate <=> 2 CO2 + Acetoacetate + 3-Oxopropanoate

1557. R5141
   Oxygen + Acetylpyruvate + Maleylpyruvate <=> 2 CO2 + Acetoacetate + 2-Maleylacetate

1558. R5142
   Oxygen + Acetylpyruvate + 5-Hydroxyindolepyruvate <=> 2 CO2 + Acetoacetate + 5-Hydroxyindoleacetate

1559. R5143
   Oxygen + Acetylpyruvate + 3-Phosphonooxypyruvate <=> 2 CO2 + Acetoacetate + 2-Phosphoglycolate

1560. R5144
   Oxygen + Acetylpyruvate + 6-Amino-2-oxohexanoate <=> 2 CO2 + Acetoacetate + 5-Aminopentanoate

1561. R5145
   Oxygen + Acetylpyruvate + 4-Hydroxy-2-oxopentanoate <=> 2 CO2 + Acetoacetate + (R)-3-Hydroxybutanoate

1562. R5147
   Oxygen + Acetylpyruvate + 2-Dehydro-D-galactonate <=> 2 CO2 + Acetoacetate + D-Xylonate

1563. R5150
   Oxygen + Acetylpyruvate + 6-Acetamido-2-oxohexanoate <=> 2 CO2 + Acetoacetate + 5-Acetamidopentanoate

1564. R5151
   Oxygen + Acetylpyruvate + 2-Oxo-4-hydroxy-5-aminovalerate <=> 2 CO2 + Acetoacetate + 4-Amino-3-hydroxybutanoate

1565. R5152
   Oxygen + Acetylpyruvate + 2-Oxo-3-hydroxy-4-phosphobutanoate <=> 2 CO2 + Acetoacetate + 3-Phospho-D-glycerate

1566. R5153
   Oxygen + Acetylpyruvate + gamma-Oxalocrotonate <=> 2 CO2 + Acetoacetate + (E)-Glutaconate

1567. R5154
   Oxygen + Acetylpyruvate + 2-Carboxy-cis,cis-muconate <=> 2 CO2 + Acetoacetate + 2-Hydroxymuconate

1568. R5156
   Oxygen + Acetylpyruvate + 4-Hydroxy-4-methyl-2-oxoadipate <=> 2 CO2 + Acetoacetate + 3-Hydroxy-3-methylglutarate

1569. R5157
   Oxygen + Acetylpyruvate + L-2-Amino-6-oxoheptanedioate <=> 2 CO2 + Acetoacetate + L-2-Aminoadipate

1570. R5158
   Oxygen + Acetylpyruvate + (1E)-4-Oxobut-1-ene-1,2,4-tricarboxylate <=> 2 CO2 + Acetoacetate + cis-Aconitate

1571. R5159
   Oxygen + Acetylpyruvate + 4-Carboxy-2-oxo-3-hexenedioate <=> 2 CO2 + Acetoacetate + cis-Aconitate

1572. R5160
   Oxygen + Acetylpyruvate + 5-(3'-Carboxy-3'-oxopropyl)-4,6-dihydroxypicolinate <=> 2 CO2 + Acetoacetate + 5-(2'-Carboxyethyl)-4,6-dihydroxypicolinate

1573. R5414
   2 CO2 + (7R)-7-(4-Carboxybutanamido)cephalosporanate + Aluminum acetoacetate <=> Oxygen + 2 Acetoacetate + Acetylpyruvate + (7R)-7-(5-Carboxy-5-oxopentanoyl)aminocephalosporinate

1574. R5416
   2 CO2 + 2 Aluminum acetoacetate <=> Oxygen + 4 Acetoacetate + 2 Acetylpyruvate

1575. R5418
   2 CO2 + Carboxylate + Aluminum acetoacetate <=> Oxygen + 2-Oxo acid + 2 Acetoacetate + Acetylpyruvate

1576. R408
   NAD+|NAD|Nicotinamideadenine dinucleotide|DPN|Diphosphopyridinenucleotide|Nadide| + (R)-2-Hydroxyacid <=> NADH|DPNH|Reducednicotinamide adenine dinucleotide| + H+ + 2-Oxo acid

1577. R1162
   NADP+|NADP|Nicotinamideadenine dinucleotide phosphate|beta-Nicotinamideadenine dinucleotide phosphate|TPN|Triphosphopyridinenucleotide| + (R)-2-Hydroxyacid <=> NADPH + H+ + 2-Oxo acid

1578. R1682
   H2O + NAD+|NAD|Nicotinamideadenine dinucleotide|DPN|Diphosphopyridinenucleotide|Nadide| + 2-Oxoaldehyde <=> NADH|DPNH|Reducednicotinamide adenine dinucleotide| + H+ + 2-Oxo acid

1579. R1741
   H2O + NADP+|NADP|Nicotinamideadenine dinucleotide phosphate|beta-Nicotinamideadenine dinucleotide phosphate|TPN|Triphosphopyridinenucleotide| + 2-Oxoaldehyde <=> NADPH + H+ + 2-Oxo acid

1580. R3358
   Oxygen + 2-Oxo acid + 2-Oxopentanoic acid <=> 2 CO2 + Carboxylate + Butanoic acid

1581. R1914
   H2O + NAD+|NAD|Nicotinamideadenine dinucleotide|DPN|Diphosphopyridinenucleotide|Nadide| + Butanal <=> NADH|DPNH|Reducednicotinamide adenine dinucleotide| + H+ + Butanoic acid

1582. R2038
   H2O + NADP+|NADP|Nicotinamideadenine dinucleotide phosphate|beta-Nicotinamideadenine dinucleotide phosphate|TPN|Triphosphopyridinenucleotide| + Butanal <=> NADPH + H+ + Butanoic acid

1583. R3334
   Oxygen + 2 2-Oxopentanoic acid <=> 2 CO2 + 2 Butanoic acid

1584. R3335
   Oxygen + Parapyruvate + 2-Oxopentanoic acid <=> 2 CO2 + Butanoic acid + Citramalate

1585. R3336
   Oxygen + 4-Methylene-2-oxoglutarate + 2-Oxopentanoic acid <=> 2 CO2 + Butanoic acid + Itaconate

1586. R3339
   Oxygen + 2-Oxopentanoic acid + 2-Oxopimelate <=> 2 CO2 + Butanoic acid + Adipate

1587. R3340
   Oxygen + 2-Oxopentanoic acid + 2-Oxosuberate <=> 2 CO2 + Butanoic acid + Pimelate

1588. R3403
   Oxygen + Parapyruvate + 2-Oxosuberate <=> 2 CO2 + Citramalate + Pimelate

1589. R3465
   Oxygen + 4-Methylene-2-oxoglutarate + 2-Oxosuberate <=> 2 CO2 + Itaconate + Pimelate

1590. R3645
   Oxygen + 2-Oxopimelate + 2-Oxosuberate <=> 2 CO2 + Pimelate + Adipate

1591. R3703
   Oxygen + 2 2-Oxosuberate <=> 2 CO2 + 2 Pimelate

1592. R3704
   Oxygen + 2-Oxosuberate + 2-Oxo-4-phenylbutyric acid <=> 2 CO2 + Pimelate + Phenylpropanoate

1593. R3705
   Oxygen + 2-Oxosuberate + 2-Oxo-3-(5-oxofuran-2-ylidene)propanoate <=> 2 CO2 + Pimelate + cis-4-Carboxymethylenebut-2-en-4-olide

1594. R3706
   Oxygen + Pyruvate + 2-Oxosuberate <=> 2 CO2 + Acetate + Pimelate

1595. R3709
   Oxygen + 4-Methyl-2-oxopentanoate + 2-Oxosuberate <=> 2 CO2 + Pimelate + 3-Methylbutanoic acid

1596. R3711
   Oxygen + 2-Oxohexanoic acid + 2-Oxosuberate <=> 2 CO2 + Pentanoate + Pimelate

1597. R3712
   Oxygen + 2-Oxoglutarate + 2-Oxosuberate <=> 2 CO2 + Succinate + Pimelate

1598. R3713
   Oxygen + Oxomalonate + 2-Oxosuberate <=> 2 CO2 + Oxalate + Pimelate

1599. R1672
   NADH|DPNH|Reducednicotinamide adenine dinucleotide| + H+ + Oxalate <=> H2O + NAD+|NAD|Nicotinamideadenine dinucleotide|DPN|Diphosphopyridinenucleotide|Nadide| + Glyoxylate

1600. R42
   NADH|DPNH|Reducednicotinamide adenine dinucleotide| + H+ + Naphthyl-2-oxomethyl-succinyl-CoA <=> NAD+|NAD|Nicotinamideadenine dinucleotide|DPN|Diphosphopyridinenucleotide|Nadide| + Naphthyl-2-hydroxymethyl-succinyl CoA

1601. R803
   NADPH + H+ + Naphthyl-2-oxomethyl-succinyl-CoA <=> NADP+|NADP|Nicotinamideadenine dinucleotide phosphate|beta-Nicotinamideadenine dinucleotide phosphate|TPN|Triphosphopyridinenucleotide| + Naphthyl-2-hydroxymethyl-succinyl CoA

1602. R10402
   Hydrogen peroxide|H2O2|Oxydol| + Naphthyl-2-hydroxymethyl-succinyl CoA <=> 2 H2O + Naphthyl-2-oxomethyl-succinyl-CoA

1603. R131012
   Succinyl-CoA + 2-Naphthoic acid <=> H2O + Naphthyl-2-oxomethyl-succinyl-CoA

1604. R13538
   NADPH + Oxygen + H+ + Naphthyl-2-methyl-succinyl-CoA <=> H2O + NADP+|NADP|Nicotinamideadenine dinucleotide phosphate|beta-Nicotinamideadenine dinucleotide phosphate|TPN|Triphosphopyridinenucleotide| + Naphthyl-2-hydroxymethyl-succinyl CoA

1605. R15723
   NADH|DPNH|Reducednicotinamide adenine dinucleotide| + Oxygen + H+ + Naphthyl-2-methyl-succinyl-CoA <=> H2O + NAD+|NAD|Nicotinamideadenine dinucleotide|DPN|Diphosphopyridinenucleotide|Nadide| + Naphthyl-2-hydroxymethyl-succinyl CoA

1606. R20092
   Oxygen + 2 H+ + Naphthyl-2-methyl-succinyl-CoA <=> H2O + Naphthyl-2-hydroxymethyl-succinyl CoA

1607. R21843
   NADH|DPNH|Reducednicotinamide adenine dinucleotide| + H+ + Naphthyl-2-hydroxymethyl-succinyl CoA <=> H2O + NAD+|NAD|Nicotinamideadenine dinucleotide|DPN|Diphosphopyridinenucleotide|Nadide| + Naphthyl-2-methyl-succinyl-CoA

1608. R5951
   NADH|DPNH|Reducednicotinamide adenine dinucleotide| + H+ + Naphthyl-2-methylene-succinyl-CoA <=> NAD+|NAD|Nicotinamideadenine dinucleotide|DPN|Diphosphopyridinenucleotide|Nadide| + Naphthyl-2-methyl-succinyl-CoA

1609. R6409
   NADPH + H+ + Naphthyl-2-methylene-succinyl-CoA <=> NADP+|NADP|Nicotinamideadenine dinucleotide phosphate|beta-Nicotinamideadenine dinucleotide phosphate|TPN|Triphosphopyridinenucleotide| + Naphthyl-2-methyl-succinyl-CoA

1610. R9385
   Oxygen + Naphthyl-2-methyl-succinyl-CoA <=> Hydrogen peroxide|H2O2|Oxydol| + Naphthyl-2-methylene-succinyl-CoA

1611. R5497
   H2O + Oxygen + 4-Hydroxydihydrocinnamaldehyde <=> Hydrogen peroxide|H2O2|Oxydol| + Phloretate

1612. R1872
   H2O + NAD+|NAD|Nicotinamideadenine dinucleotide|DPN|Diphosphopyridinenucleotide|Nadide| + 4-Hydroxydihydrocinnamaldehyde <=> NADH|DPNH|Reducednicotinamide adenine dinucleotide| + H+ + Phloretate

1613. R2004
   H2O + NADP+|NADP|Nicotinamideadenine dinucleotide phosphate|beta-Nicotinamideadenine dinucleotide phosphate|TPN|Triphosphopyridinenucleotide| + 4-Hydroxydihydrocinnamaldehyde <=> NADPH + H+ + Phloretate

1614. R6181
   NADH|DPNH|Reducednicotinamide adenine dinucleotide| + H+ + 4-Coumarate <=> NAD+|NAD|Nicotinamideadenine dinucleotide|DPN|Diphosphopyridinenucleotide|Nadide| + Phloretate

1615. R6677
   NADPH + H+ + 4-Coumarate <=> NADP+|NADP|Nicotinamideadenine dinucleotide phosphate|beta-Nicotinamideadenine dinucleotide phosphate|TPN|Triphosphopyridinenucleotide| + Phloretate

1616. R9668
   Oxygen + Phloretate <=> Hydrogen peroxide|H2O2|Oxydol| + 4-Coumarate

1617. R5498
   H2O + Oxygen + Succinic aldehyde <=> Hydrogen peroxide|H2O2|Oxydol| + Succinate semialdehyde

1618. R2992
   NADH|DPNH|Reducednicotinamide adenine dinucleotide| + H+ + [Dihydrolipoyllysine-residue succinyltransferase] S-succinyldihydrolipoyllysine <=> NAD+|NAD|Nicotinamideadenine dinucleotide|DPN|Diphosphopyridinenucleotide|Nadide| + Succinate semialdehyde + Dihydrolipoylprotein

1619. R3004
   NADH|DPNH|Reducednicotinamide adenine dinucleotide| + H+ + S-Succinyldihydrolipoamide <=> NAD+|NAD|Nicotinamideadenine dinucleotide|DPN|Diphosphopyridinenucleotide|Nadide| + Succinate semialdehyde + Dihydrolipoamide

1620. R3006
   NADH|DPNH|Reducednicotinamide adenine dinucleotide| + H+ + S-Succinylglutathione <=> NAD+|NAD|Nicotinamideadenine dinucleotide|DPN|Diphosphopyridinenucleotide|Nadide| + Glutathione + Succinate semialdehyde

1621. R3036
   NADPH + H+ + [Dihydrolipoyllysine-residue succinyltransferase] S-succinyldihydrolipoyllysine <=> NADP+|NADP|Nicotinamideadenine dinucleotide phosphate|beta-Nicotinamideadenine dinucleotide phosphate|TPN|Triphosphopyridinenucleotide| + Succinate semialdehyde + Dihydrolipoylprotein

1622. R3071
   NADPH + H+ + S-Succinyldihydrolipoamide <=> NADP+|NADP|Nicotinamideadenine dinucleotide phosphate|beta-Nicotinamideadenine dinucleotide phosphate|TPN|Triphosphopyridinenucleotide| + Succinate semialdehyde + Dihydrolipoamide

1623. R3081
   NADPH + H+ + S-Succinylglutathione <=> NADP+|NADP|Nicotinamideadenine dinucleotide phosphate|beta-Nicotinamideadenine dinucleotide phosphate|TPN|Triphosphopyridinenucleotide| + Glutathione + Succinate semialdehyde

1624. R3151
   NADP+|NADP|Nicotinamideadenine dinucleotide phosphate|beta-Nicotinamideadenine dinucleotide phosphate|TPN|Triphosphopyridinenucleotide| + CoA|CoenzymeA|CoA-SH| + Succinate semialdehyde <=> NADPH + Succinyl-CoA

1625. R11248
   NADH|DPNH|Reducednicotinamide adenine dinucleotide| + Oxygen + H+ + Benzylsuccinyl-CoA <=> H2O + NAD+|NAD|Nicotinamideadenine dinucleotide|DPN|Diphosphopyridinenucleotide|Nadide| + Succinyl-CoA + Aromatic aldehyde

1626. R1086
   NADPH + H+ + Aromatic aldehyde <=> NADP+|NADP|Nicotinamideadenine dinucleotide phosphate|beta-Nicotinamideadenine dinucleotide phosphate|TPN|Triphosphopyridinenucleotide| + Benzyl alcohol

1627. R2276
   NADH|DPNH|Reducednicotinamide adenine dinucleotide| + H+ + Benzyl benzoate <=> NAD+|NAD|Nicotinamideadenine dinucleotide|DPN|Diphosphopyridinenucleotide|Nadide| + Aromatic aldehyde + Benzyl alcohol

1628. R2134
   NAD+|NAD|Nicotinamideadenine dinucleotide|DPN|Diphosphopyridinenucleotide|Nadide| + Orthophosphate + Aromatic aldehyde <=> NADH|DPNH|Reducednicotinamide adenine dinucleotide| + H+ + Benzoyl phosphate

1629. R43
   NADH|DPNH|Reducednicotinamide adenine dinucleotide| + H+ + 3-Deoxyestrone <=> NAD+|NAD|Nicotinamideadenine dinucleotide|DPN|Diphosphopyridinenucleotide|Nadide| + 3-Deoxyestradiol

1630. R807
   NADPH + H+ + 3-Deoxyestrone <=> NADP+|NADP|Nicotinamideadenine dinucleotide phosphate|beta-Nicotinamideadenine dinucleotide phosphate|TPN|Triphosphopyridinenucleotide| + 3-Deoxyestradiol

1631. R13565
   NADPH + Oxygen + H+ + 3-Deoxyestradiol <=> H2O + NADP+|NADP|Nicotinamideadenine dinucleotide phosphate|beta-Nicotinamideadenine dinucleotide phosphate|TPN|Triphosphopyridinenucleotide| + Estra-1,3,5(10)-triene-2,17beta-diol

1632. R13405
   NADPH + Oxygen + H+ + Estra-1,3,5(10)-triene-2,17beta-diol <=> H2O + NADP+|NADP|Nicotinamideadenine dinucleotide phosphate|beta-Nicotinamideadenine dinucleotide phosphate|TPN|Triphosphopyridinenucleotide| + 2-Hydroxyestradiol

1633. R544
   NADH|DPNH|Reducednicotinamide adenine dinucleotide| + H+ + 2-Hydroxyestrone <=> NAD+|NAD|Nicotinamideadenine dinucleotide|DPN|Diphosphopyridinenucleotide|Nadide| + 2-Hydroxyestradiol

1634. R44
   NADH|DPNH|Reducednicotinamide adenine dinucleotide| + H+ + Equilin <=> NAD+|NAD|Nicotinamideadenine dinucleotide|DPN|Diphosphopyridinenucleotide|Nadide| + 17beta-Dihydroequilin

1635. R810
   NADPH + H+ + Equilin <=> NADP+|NADP|Nicotinamideadenine dinucleotide phosphate|beta-Nicotinamideadenine dinucleotide phosphate|TPN|Triphosphopyridinenucleotide| + 17beta-Dihydroequilin

1636. R9654
   Oxygen + Estradiol-17beta <=> Hydrogen peroxide|H2O2|Oxydol| + 17beta-Dihydroequilin

1637. R5499
   H2O + Oxygen + Hydroxypyruvaldehyde phosphate <=> Hydrogen peroxide|H2O2|Oxydol| + 3-Phosphonooxypyruvate

1638. R1064
   NADPH + H+ + 3-Phosphonooxypyruvate <=> NADP+|NADP|Nicotinamideadenine dinucleotide phosphate|beta-Nicotinamideadenine dinucleotide phosphate|TPN|Triphosphopyridinenucleotide| + 3-Phospho-D-glycerate

1639. R1675
   H2O + NAD+|NAD|Nicotinamideadenine dinucleotide|DPN|Diphosphopyridinenucleotide|Nadide| + D-Glyceraldehyde 3-phosphate <=> NADH|DPNH|Reducednicotinamide adenine dinucleotide| + H+ + 3-Phospho-D-glycerate

1640. R3260
   Oxygen + (7R)-7-(5-Carboxy-5-oxopentanoyl)aminocephalosporinate + 2-Oxo-3-hydroxy-4-phosphobutanoate <=> 2 CO2 + 3-Phospho-D-glycerate + (7R)-7-(4-Carboxybutanamido)cephalosporanate

1641. R3258
   Oxygen + (7R)-7-(5-Carboxy-5-oxopentanoyl)aminocephalosporinate + 6-Acetamido-2-oxohexanoate <=> 2 CO2 + 5-Acetamidopentanoate + (7R)-7-(4-Carboxybutanamido)cephalosporanate

1642. R3259
   Oxygen + (7R)-7-(5-Carboxy-5-oxopentanoyl)aminocephalosporinate + 2-Oxo-4-hydroxy-5-aminovalerate <=> 2 CO2 + 4-Amino-3-hydroxybutanoate + (7R)-7-(4-Carboxybutanamido)cephalosporanate

1643. R3261
   Oxygen + gamma-Oxalocrotonate + (7R)-7-(5-Carboxy-5-oxopentanoyl)aminocephalosporinate <=> 2 CO2 + (E)-Glutaconate + (7R)-7-(4-Carboxybutanamido)cephalosporanate

1644. R3262
   Oxygen + 2-Carboxy-cis,cis-muconate + (7R)-7-(5-Carboxy-5-oxopentanoyl)aminocephalosporinate <=> 2 CO2 + 2-Hydroxymuconate + (7R)-7-(4-Carboxybutanamido)cephalosporanate

1645. R3264
   Oxygen + 4-Hydroxy-4-methyl-2-oxoadipate + (7R)-7-(5-Carboxy-5-oxopentanoyl)aminocephalosporinate <=> 2 CO2 + 3-Hydroxy-3-methylglutarate + (7R)-7-(4-Carboxybutanamido)cephalosporanate

1646. R3265
   Oxygen + L-2-Amino-6-oxoheptanedioate + (7R)-7-(5-Carboxy-5-oxopentanoyl)aminocephalosporinate <=> 2 CO2 + L-2-Aminoadipate + (7R)-7-(4-Carboxybutanamido)cephalosporanate

1647. R3266
   Oxygen + (1E)-4-Oxobut-1-ene-1,2,4-tricarboxylate + (7R)-7-(5-Carboxy-5-oxopentanoyl)aminocephalosporinate <=> 2 CO2 + cis-Aconitate + (7R)-7-(4-Carboxybutanamido)cephalosporanate

1648. R3267
   Oxygen + (7R)-7-(5-Carboxy-5-oxopentanoyl)aminocephalosporinate + 4-Carboxy-2-oxo-3-hexenedioate <=> 2 CO2 + cis-Aconitate + (7R)-7-(4-Carboxybutanamido)cephalosporanate

1649. R3268
   Oxygen + (7R)-7-(5-Carboxy-5-oxopentanoyl)aminocephalosporinate + 5-(3'-Carboxy-3'-oxopropyl)-4,6-dihydroxypicolinate <=> 2 CO2 + 5-(2'-Carboxyethyl)-4,6-dihydroxypicolinate + (7R)-7-(4-Carboxybutanamido)cephalosporanate

1650. R5415
   2 CO2 + Fe(III)dicitrate + (7R)-7-(4-Carboxybutanamido)cephalosporanate <=> Oxygen + Citrate + 4-Carboxy-4-hydroxy-2-oxoadipate + (7R)-7-(5-Carboxy-5-oxopentanoyl)aminocephalosporinate

1651. R5049
   Oxygen + 2-Dehydro-D-galactonate + 4-Carboxy-4-hydroxy-2-oxoadipate <=> 2 CO2 + Citrate + D-Xylonate

1652. R5052
   Oxygen + 4-Carboxy-4-hydroxy-2-oxoadipate + 6-Acetamido-2-oxohexanoate <=> 2 CO2 + Citrate + 5-Acetamidopentanoate

1653. R5053
   Oxygen + 4-Carboxy-4-hydroxy-2-oxoadipate + 2-Oxo-4-hydroxy-5-aminovalerate <=> 2 CO2 + Citrate + 4-Amino-3-hydroxybutanoate

1654. R5054
   Oxygen + 4-Carboxy-4-hydroxy-2-oxoadipate + 2-Oxo-3-hydroxy-4-phosphobutanoate <=> 2 CO2 + Citrate + 3-Phospho-D-glycerate

1655. R5055
   Oxygen + gamma-Oxalocrotonate + 4-Carboxy-4-hydroxy-2-oxoadipate <=> 2 CO2 + Citrate + (E)-Glutaconate

1656. R5056
   Oxygen + 2-Carboxy-cis,cis-muconate + 4-Carboxy-4-hydroxy-2-oxoadipate <=> 2 CO2 + Citrate + 2-Hydroxymuconate

1657. R5058
   Oxygen + 4-Hydroxy-4-methyl-2-oxoadipate + 4-Carboxy-4-hydroxy-2-oxoadipate <=> 2 CO2 + Citrate + 3-Hydroxy-3-methylglutarate

1658. R5059
   Oxygen + L-2-Amino-6-oxoheptanedioate + 4-Carboxy-4-hydroxy-2-oxoadipate <=> 2 CO2 + Citrate + L-2-Aminoadipate

1659. R5060
   Oxygen + 4-Carboxy-4-hydroxy-2-oxoadipate + (1E)-4-Oxobut-1-ene-1,2,4-tricarboxylate <=> 2 CO2 + Citrate + cis-Aconitate

1660. R5061
   Oxygen + 4-Carboxy-4-hydroxy-2-oxoadipate + 4-Carboxy-2-oxo-3-hexenedioate <=> 2 CO2 + Citrate + cis-Aconitate

1661. R5062
   Oxygen + 4-Carboxy-4-hydroxy-2-oxoadipate + 5-(3'-Carboxy-3'-oxopropyl)-4,6-dihydroxypicolinate <=> 2 CO2 + Citrate + 5-(2'-Carboxyethyl)-4,6-dihydroxypicolinate

1662. R5432
   2 CO2 + Citrate + Aluminum acetoacetate <=> Oxygen + 2 Acetoacetate + Acetylpyruvate + 4-Carboxy-4-hydroxy-2-oxoadipate

1663. R5419
   2 CO2 + Succinate + Aluminum acetoacetate <=> Oxygen + 2-Oxoglutarate + 2 Acetoacetate + Acetylpyruvate

1664. R5420
   2 CO2 + Benzoate + Aluminum acetoacetate <=> Oxygen + 2 Acetoacetate + Acetylpyruvate + alpha-Oxo-benzeneacetic acid

1665. R5421
   2 CO2 + Glutarate + Aluminum acetoacetate <=> Oxygen + 2 Acetoacetate + 2-Oxoadipate + Acetylpyruvate

1666. R5422
   2 CO2 + Itaconate + Aluminum acetoacetate <=> Oxygen + 2 Acetoacetate + Acetylpyruvate + 4-Methylene-2-oxoglutarate

1667. R5423
   2 CO2 + Malonate + Aluminum acetoacetate <=> Oxygen + Oxaloacetate + 2 Acetoacetate + Acetylpyruvate

1668. R5424
   2 CO2 + cis-Aconitate + Aluminum acetoacetate <=> Oxygen + 2 Acetoacetate + Acetylpyruvate + (1E)-4-Oxobut-1-ene-1,2,4-tricarboxylate

1669. R5425
   2 CO2 + cis-Aconitate + Aluminum acetoacetate <=> Oxygen + 2 Acetoacetate + Acetylpyruvate + 4-Carboxy-2-oxo-3-hexenedioate

1670. R5427
   2 CO2 + 3-Phospho-D-glycerate + Aluminum acetoacetate <=> Oxygen + 2 Acetoacetate + Acetylpyruvate + 2-Oxo-3-hydroxy-4-phosphobutanoate

1671. R5428
   2 CO2 + D-Xylonate + Aluminum acetoacetate <=> Oxygen + 2 Acetoacetate + Acetylpyruvate + 2-Dehydro-D-galactonate

1672. R5429
   2 CO2 + Acetate + Aluminum acetoacetate <=> Oxygen + Pyruvate + 2 Acetoacetate + Acetylpyruvate

1673. R5433
   2 CO2 + Glycolate + Aluminum acetoacetate <=> Oxygen + 2 Acetoacetate + Hydroxypyruvate + Acetylpyruvate

1674. R5434
   2 CO2 + Propanoate + Aluminum acetoacetate <=> Oxygen + 2-Oxobutanoate + 2 Acetoacetate + Acetylpyruvate

1675. R1330
   NADPH + H+ + 2-Oxobutanoate <=> NADP+|NADP|Nicotinamideadenine dinucleotide phosphate|beta-Nicotinamideadenine dinucleotide phosphate|TPN|Triphosphopyridinenucleotide| + 2-Hydroxybutanoic acid

1676. R10707
   Hydrogen peroxide|H2O2|Oxydol| + 2-Hydroxybutanoic acid <=> 2 H2O + 2-Oxobutanoate

1677. R1605
   NADP+|NADP|Nicotinamideadenine dinucleotide phosphate|beta-Nicotinamideadenine dinucleotide phosphate|TPN|Triphosphopyridinenucleotide| + L-threo-3-Methylmalate <=> NADPH + CO2 + H+ + 2-Oxobutanoate

1678. R2896
   NAD+|NAD|Nicotinamideadenine dinucleotide|DPN|Diphosphopyridinenucleotide|Nadide| + CoA|CoenzymeA|CoA-SH| + 2-Oxobutanoate <=> NADH|DPNH|Reducednicotinamide adenine dinucleotide| + CO2 + H+ + Propanoyl-CoA

1679. R45
   NADH|DPNH|Reducednicotinamide adenine dinucleotide| + H+ + 5alpha-Androstane-3,11,17-trione <=> NAD+|NAD|Nicotinamideadenine dinucleotide|DPN|Diphosphopyridinenucleotide|Nadide| + 11-Ketoetiocholanolone

1680. R46
   NADH|DPNH|Reducednicotinamide adenine dinucleotide| + H+ + 11-Ketoetiocholanolone <=> NAD+|NAD|Nicotinamideadenine dinucleotide|DPN|Diphosphopyridinenucleotide|Nadide| + 3alpha,11beta-Dihydroxy-5beta-androstane-17-one

1681. R814
   NADPH + H+ + 11-Ketoetiocholanolone <=> NADP+|NADP|Nicotinamideadenine dinucleotide phosphate|beta-Nicotinamideadenine dinucleotide phosphate|TPN|Triphosphopyridinenucleotide| + 3alpha,11beta-Dihydroxy-5beta-androstane-17-one

1682. R13628
   NADPH + Oxygen + H+ + 11beta-Hydroxy-5alpha-androstan-17-one <=> H2O + NADP+|NADP|Nicotinamideadenine dinucleotide phosphate|beta-Nicotinamideadenine dinucleotide phosphate|TPN|Triphosphopyridinenucleotide| + 3alpha,11beta-Dihydroxy-5beta-androstane-17-one

1683. R14330
   NADPH + Oxygen + H+ + Androsterone <=> H2O + NADP+|NADP|Nicotinamideadenine dinucleotide phosphate|beta-Nicotinamideadenine dinucleotide phosphate|TPN|Triphosphopyridinenucleotide| + 3alpha,11beta-Dihydroxy-5beta-androstane-17-one

1684. R15823
   NADH|DPNH|Reducednicotinamide adenine dinucleotide| + Oxygen + H+ + 11beta-Hydroxy-5alpha-androstan-17-one <=> H2O + NAD+|NAD|Nicotinamideadenine dinucleotide|DPN|Diphosphopyridinenucleotide|Nadide| + 3alpha,11beta-Dihydroxy-5beta-androstane-17-one

1685. R16606
   NADH|DPNH|Reducednicotinamide adenine dinucleotide| + Oxygen + H+ + Androsterone <=> H2O + NAD+|NAD|Nicotinamideadenine dinucleotide|DPN|Diphosphopyridinenucleotide|Nadide| + 3alpha,11beta-Dihydroxy-5beta-androstane-17-one

1686. R20113
   Oxygen + 2 H+ + 11beta-Hydroxy-5alpha-androstan-17-one <=> H2O + 3alpha,11beta-Dihydroxy-5beta-androstane-17-one

1687. R20399
   Oxygen + 2 H+ + Androsterone <=> H2O + 3alpha,11beta-Dihydroxy-5beta-androstane-17-one

1688. R27577
   Thiamin diphosphate + Urocortisol <=> alpha,beta-Dihydroxyethyl-TPP + 3alpha,11beta-Dihydroxy-5beta-androstane-17-one

1689. R12699
   NADPH + Oxygen + H+ + 2-(alpha-Hydroxyethyl)thiamine diphosphate <=> H2O + NADP+|NADP|Nicotinamideadenine dinucleotide phosphate|beta-Nicotinamideadenine dinucleotide phosphate|TPN|Triphosphopyridinenucleotide| + alpha,beta-Dihydroxyethyl-TPP

1690. R17030
   H2O + NAD+|NAD|Nicotinamideadenine dinucleotide|DPN|Diphosphopyridinenucleotide|Nadide| + alpha,beta-Dihydroxyethyl-TPP <=> NADH|DPNH|Reducednicotinamide adenine dinucleotide| + Oxygen + H+ + 2-(alpha-Hydroxyethyl)thiamine diphosphate

1691. R5694
   Lipoamide + 2-(alpha-Hydroxyethyl)thiamine diphosphate <=> Thiamin diphosphate + S-Acetyldihydrolipoamide

1692. R2888
   NADPH + CO2 + H+ + S-Acetyldihydrolipoamide <=> NADP+|NADP|Nicotinamideadenine dinucleotide phosphate|beta-Nicotinamideadenine dinucleotide phosphate|TPN|Triphosphopyridinenucleotide| + 3-Oxopropanoate + Dihydrolipoamide

1693. R1880
   H2O + NAD+|NAD|Nicotinamideadenine dinucleotide|DPN|Diphosphopyridinenucleotide|Nadide| + Malonaldehyde <=> NADH|DPNH|Reducednicotinamide adenine dinucleotide| + H+ + 3-Oxopropanoate

1694. R2012
   H2O + NADP+|NADP|Nicotinamideadenine dinucleotide phosphate|beta-Nicotinamideadenine dinucleotide phosphate|TPN|Triphosphopyridinenucleotide| + Malonaldehyde <=> NADPH + H+ + 3-Oxopropanoate

1695. R2142
   NADH|DPNH|Reducednicotinamide adenine dinucleotide| + H+ + Malonylapiin <=> NAD+|NAD|Nicotinamideadenine dinucleotide|DPN|Diphosphopyridinenucleotide|Nadide| + 3-Oxopropanoate + Apigenin 7-O-[beta-D-apiosyl-(1->2)-beta-D-glucoside]

1696. R2216
   NADH|DPNH|Reducednicotinamide adenine dinucleotide| + H+ + Apigenin 7-(6''-malonylglucoside) <=> NAD+|NAD|Nicotinamideadenine dinucleotide|DPN|Diphosphopyridinenucleotide|Nadide| + 3-Oxopropanoate + Apigenin 7-O-beta-D-glucoside

1697. R2217
   NADH|DPNH|Reducednicotinamide adenine dinucleotide| + H+ + Luteolin 7-O-(6''-malonylglucoside) <=> NAD+|NAD|Nicotinamideadenine dinucleotide|DPN|Diphosphopyridinenucleotide|Nadide| + 3-Oxopropanoate + Luteolin 7-O-beta-D-glucoside

1698. R2256
   NADH|DPNH|Reducednicotinamide adenine dinucleotide| + H+ + Anemone blue anthocyanin 2 <=> NAD+|NAD|Nicotinamideadenine dinucleotide|DPN|Diphosphopyridinenucleotide|Nadide| + 3-Oxopropanoate + Anemone blue anthocyanin 1

1699. R2277
   NADH|DPNH|Reducednicotinamide adenine dinucleotide| + H+ + Biochanin A 7-O-(6-O-malonyl-beta-D-glucoside) <=> NAD+|NAD|Nicotinamideadenine dinucleotide|DPN|Diphosphopyridinenucleotide|Nadide| + 3-Oxopropanoate + Biochanin A-beta-D-glucoside

1700. R2279
   NADH|DPNH|Reducednicotinamide adenine dinucleotide| + H+ + Quercetin 3-O-(6-O-malonyl-beta-D-glucoside) <=> NAD+|NAD|Nicotinamideadenine dinucleotide|DPN|Diphosphopyridinenucleotide|Nadide| + 3-Oxopropanoate + Quercetin 3-O-glucoside

1701. R2281
   NADH|DPNH|Reducednicotinamide adenine dinucleotide| + H+ + 4'''-Demalonylsalvianin <=> NAD+|NAD|Nicotinamideadenine dinucleotide|DPN|Diphosphopyridinenucleotide|Nadide| + 3-Oxopropanoate + Pelargonidin 3-O-(6-caffeoyl-beta-D-glucoside) 5-O-beta-D-glucoside

1702. R2280
   NADH|DPNH|Reducednicotinamide adenine dinucleotide| + H+ + Pelargonidin 3-O-(6-caffeoyl-beta-D-glucoside) 5-O-beta-D-glucoside <=> NAD+|NAD|Nicotinamideadenine dinucleotide|DPN|Diphosphopyridinenucleotide|Nadide| + Pelargonin + Caffeic aldehyde

1703. R48
   NADH|DPNH|Reducednicotinamide adenine dinucleotide| + H+ + 2alpha-Methyl-5alpha-androstane-3,17-dione <=> NAD+|NAD|Nicotinamideadenine dinucleotide|DPN|Diphosphopyridinenucleotide|Nadide| + Metholone

1704. R637
   NADH|DPNH|Reducednicotinamide adenine dinucleotide| + H+ + Metholone <=> NAD+|NAD|Nicotinamideadenine dinucleotide|DPN|Diphosphopyridinenucleotide|Nadide| + 2alpha-Methyl-5alpha-androstane-3alpha,17beta-diol

1705. R638
   NADH|DPNH|Reducednicotinamide adenine dinucleotide| + H+ + 3alpha-Hydroxy-2alpha-methyl-5alpha-androstan-17-one <=> NAD+|NAD|Nicotinamideadenine dinucleotide|DPN|Diphosphopyridinenucleotide|Nadide| + 2alpha-Methyl-5alpha-androstane-3alpha,17beta-diol

1706. R833
   NADPH + H+ + Metholone <=> NADP+|NADP|Nicotinamideadenine dinucleotide phosphate|beta-Nicotinamideadenine dinucleotide phosphate|TPN|Triphosphopyridinenucleotide| + 2alpha-Methyl-5alpha-androstane-3alpha,17beta-diol

1707. R834
   NADPH + H+ + 3alpha-Hydroxy-2alpha-methyl-5alpha-androstan-17-one <=> NADP+|NADP|Nicotinamideadenine dinucleotide phosphate|beta-Nicotinamideadenine dinucleotide phosphate|TPN|Triphosphopyridinenucleotide| + 2alpha-Methyl-5alpha-androstane-3alpha,17beta-diol

1708. R11366
   NADH|DPNH|Reducednicotinamide adenine dinucleotide| + Oxygen + H+ + 2alpha-Methyl-5alpha-androstane-3alpha,17beta-diol <=> H2O + NAD+|NAD|Nicotinamideadenine dinucleotide|DPN|Diphosphopyridinenucleotide|Nadide| + Formaldehyde + 17beta-Hydroxysteroid

1709. R427
   NADH|DPNH|Reducednicotinamide adenine dinucleotide| + H+ + Dihydrotestosterone <=> NAD+|NAD|Nicotinamideadenine dinucleotide|DPN|Diphosphopyridinenucleotide|Nadide| + 17beta-Hydroxysteroid

1710. R428
   NADH|DPNH|Reducednicotinamide adenine dinucleotide| + H+ + Androsterone <=> NAD+|NAD|Nicotinamideadenine dinucleotide|DPN|Diphosphopyridinenucleotide|Nadide| + 17beta-Hydroxysteroid

1711. R1194
   NADPH + H+ + Androsterone <=> NADP+|NADP|Nicotinamideadenine dinucleotide phosphate|beta-Nicotinamideadenine dinucleotide phosphate|TPN|Triphosphopyridinenucleotide| + 17beta-Hydroxysteroid

1712. R9707
   Oxygen + 17beta-Hydroxysteroid <=> Hydrogen peroxide|H2O2|Oxydol| + Androstenediol

1713. R5500
   H2O + Oxygen + Decanoyl acetaldehyde <=> Hydrogen peroxide|H2O2|Oxydol| + 3-Oxododecanoic acid

1714. R1874
   H2O + NAD+|NAD|Nicotinamideadenine dinucleotide|DPN|Diphosphopyridinenucleotide|Nadide| + Decanoyl acetaldehyde <=> NADH|DPNH|Reducednicotinamide adenine dinucleotide| + H+ + 3-Oxododecanoic acid

1715. R2006
   H2O + NADP+|NADP|Nicotinamideadenine dinucleotide phosphate|beta-Nicotinamideadenine dinucleotide phosphate|TPN|Triphosphopyridinenucleotide| + Decanoyl acetaldehyde <=> NADPH + H+ + 3-Oxododecanoic acid

1716. R13713
   NADPH + Oxygen + H+ + Decanoyl acetaldehyde <=> H2O + NADP+|NADP|Nicotinamideadenine dinucleotide phosphate|beta-Nicotinamideadenine dinucleotide phosphate|TPN|Triphosphopyridinenucleotide| + 3-Oxododecanoic acid

1717. R15995
   NADH|DPNH|Reducednicotinamide adenine dinucleotide| + Oxygen + H+ + Decanoyl acetaldehyde <=> H2O + NAD+|NAD|Nicotinamideadenine dinucleotide|DPN|Diphosphopyridinenucleotide|Nadide| + 3-Oxododecanoic acid

1718. R40738
   Malonyl-CoA + Decanoic acid <=> CoA|CoenzymeA|CoA-SH| + CO2 + 3-Oxododecanoic acid

1719. R2884
   NADP+|NADP|Nicotinamideadenine dinucleotide phosphate|beta-Nicotinamideadenine dinucleotide phosphate|TPN|Triphosphopyridinenucleotide| + CoA|CoenzymeA|CoA-SH| + 2-Formylglutarate <=> NADPH + CO2 + H+ + Glutaryl-CoA

1720. R2972
   NAD+|NAD|Nicotinamideadenine dinucleotide|DPN|Diphosphopyridinenucleotide|Nadide| + CoA|CoenzymeA|CoA-SH| + 5-Oxopentanoate <=> NADH|DPNH|Reducednicotinamide adenine dinucleotide| + H+ + Glutaryl-CoA

1721. R49
   NADH|DPNH|Reducednicotinamide adenine dinucleotide| + H+ + 16-Ketoestrone <=> NAD+|NAD|Nicotinamideadenine dinucleotide|DPN|Diphosphopyridinenucleotide|Nadide| + 16-Ketoestradiol

1722. R509
   NADH|DPNH|Reducednicotinamide adenine dinucleotide| + H+ + 16-Ketoestradiol <=> NAD+|NAD|Nicotinamideadenine dinucleotide|DPN|Diphosphopyridinenucleotide|Nadide| + Estriol

1723. R50
   NADH|DPNH|Reducednicotinamide adenine dinucleotide| + H+ + Benzoin <=> NAD+|NAD|Nicotinamideadenine dinucleotide|DPN|Diphosphopyridinenucleotide|Nadide| + (+)-(1R,2R)-1,2-Diphenylethane-1,2-diol

1724. R876
   NADPH + H+ + Benzoin <=> NADP+|NADP|Nicotinamideadenine dinucleotide phosphate|beta-Nicotinamideadenine dinucleotide phosphate|TPN|Triphosphopyridinenucleotide| + (+)-(1R,2R)-1,2-Diphenylethane-1,2-diol

1725. R10414
   Hydrogen peroxide|H2O2|Oxydol| + (+)-(1R,2R)-1,2-Diphenylethane-1,2-diol <=> 2 H2O + Benzoin

1726. R351
   NADH|DPNH|Reducednicotinamide adenine dinucleotide| + H+ + Benzil <=> NAD+|NAD|Nicotinamideadenine dinucleotide|DPN|Diphosphopyridinenucleotide|Nadide| + Benzoin

1727. R10608
   Hydrogen peroxide|H2O2|Oxydol| + Benzoin <=> 2 H2O + Benzil

1728. R1003
   NADP+|NADP|Nicotinamideadenine dinucleotide phosphate|beta-Nicotinamideadenine dinucleotide phosphate|TPN|Triphosphopyridinenucleotide| + (S)-Benzoin <=> NADPH + H+ + Benzil

1729. R18873
   2 NADPH + Oxygen + H+ + Benzil <=> H2O + 2 NADP+|NADP|Nicotinamideadenine dinucleotide phosphate|beta-Nicotinamideadenine dinucleotide phosphate|TPN|Triphosphopyridinenucleotide| + Benzoate + Aromatic aldehyde

1730. R3312
   Oxygen + alpha-Oxo-benzeneacetic acid + Methyloxaloacetate <=> 2 CO2 + Benzoate + Methylmalonate

1731. R3376
   Oxygen + alpha-Oxo-benzeneacetic acid + 2-Oxopentanoic acid <=> 2 CO2 + Benzoate + Butanoic acid

1732. R3439
   Oxygen + alpha-Oxo-benzeneacetic acid + Parapyruvate <=> 2 CO2 + Benzoate + Citramalate

1733. R3501
   Oxygen + alpha-Oxo-benzeneacetic acid + 4-Methylene-2-oxoglutarate <=> 2 CO2 + Benzoate + Itaconate

1734. R3681
   Oxygen + alpha-Oxo-benzeneacetic acid + 2-Oxopimelate <=> 2 CO2 + Benzoate + Adipate

1735. R3739
   Oxygen + alpha-Oxo-benzeneacetic acid + 2-Oxosuberate <=> 2 CO2 + Benzoate + Pimelate

1736. R3796
   Oxygen + alpha-Oxo-benzeneacetic acid + 2-Oxo-4-phenylbutyric acid <=> 2 CO2 + Benzoate + Phenylpropanoate

1737. R3852
   Oxygen + alpha-Oxo-benzeneacetic acid + 2-Oxo-3-(5-oxofuran-2-ylidene)propanoate <=> 2 CO2 + Benzoate + cis-4-Carboxymethylenebut-2-en-4-olide

1738. R3907
   Oxygen + Pyruvate + alpha-Oxo-benzeneacetic acid <=> 2 CO2 + Acetate + Benzoate

1739. R4066
   Oxygen + 4-Methyl-2-oxopentanoate + alpha-Oxo-benzeneacetic acid <=> 2 CO2 + Benzoate + 3-Methylbutanoic acid

1740. R4167
   Oxygen + 2-Oxohexanoic acid + alpha-Oxo-benzeneacetic acid <=> 2 CO2 + Benzoate + Pentanoate

1741. R4216
   Oxygen + 2-Oxoglutarate + alpha-Oxo-benzeneacetic acid <=> 2 CO2 + Succinate + Benzoate

1742. R4264
   Oxygen + Oxomalonate + alpha-Oxo-benzeneacetic acid <=> 2 CO2 + Benzoate + Oxalate

1743. R4311
   Oxygen + 2-Oxoadipate + alpha-Oxo-benzeneacetic acid <=> 2 CO2 + Benzoate + Glutarate

1744. R4357
   Oxygen + 2,5-Dioxopentanoate + alpha-Oxo-benzeneacetic acid <=> 2 CO2 + Benzoate + Succinate semialdehyde

1745. R4402
   Oxygen + 3-Carboxy-cis,cis-muconate + alpha-Oxo-benzeneacetic acid <=> 2 CO2 + Benzoate + 3-Hydroxy-cis,cis-muconate

1746. R4446
   Oxygen + 3-(4-Hydroxyphenyl)pyruvate + alpha-Oxo-benzeneacetic acid <=> 2 CO2 + Benzoate + 4-Hydroxyphenylacetate

1747. R4489
   Oxygen + 4-Methylthio-2-oxobutanoic acid + alpha-Oxo-benzeneacetic acid <=> 2 CO2 + Benzoate + 3-(Methylthio)propanoate

1748. R4531
   Oxygen + alpha-Oxo-benzeneacetic acid + 2-Hydroxy-3-oxosuccinate <=> 2 CO2 + Benzoate + Hydroxymalonate

1749. R4572
   Oxygen + Oxaloacetate + alpha-Oxo-benzeneacetic acid <=> 2 CO2 + Benzoate + Malonate

1750. R4612
   Oxygen + 2-Oxo acid + alpha-Oxo-benzeneacetic acid <=> 2 CO2 + Carboxylate + Benzoate

1751. R4651
   Oxygen + Phenylpyruvate + alpha-Oxo-benzeneacetic acid <=> 2 CO2 + Benzoate + Phenylacetic acid

1752. R4689
   Oxygen + Mercaptopyruvate + alpha-Oxo-benzeneacetic acid <=> 2 CO2 + Benzoate + Thioglycolate